EMBL GEMs Megamonas hypermegale DSM 1672: Carbohydrates and related molecules
Organism: Megamonas hypermegale DSM 1672
7 reactions and 7 genes.
The model file names no subsystems; reactions are grouped by the subsystem or pathway that their identifiers have in BiGG, VMH, KEGG or MetaCyc, so a group may be only a fragment of its pathway.

1. Galactarate dehydratase (GALCTD_1), EC 4.2.1.42
   D Galactarate => H2O + 5 Dehydro 4 deoxy D glucarate  (cytosol)

2. 5 dehydro 4 deoxyglucarate aldolase (GLCRAL_1), EC 4.1.2.20
   5 Dehydro 4 deoxy D glucarate => Pyruvate + 2 Hydroxy 3 oxopropanoate  (cytosol)

3. 2 hydroxy 3 oxopropionate reductase  NAD (HOXPRx), EC 1.1.1, 1.1.1.60
   (R)-Glycerate + NAD+ <=> H+ + NADH + 2 Hydroxy 3 oxopropanoate  (cytosol)
   Genes: CKV65_RS09990 [WP_071601707_1]

4. Gluconokinase (GNKr), EC 2.7.1.12
   ATP + D Gluconate => 6-Phospho-D-gluconate + ADP + H+  (cytosol)
   Genes: WP_027890637.1

5. Maltodextrin glucosidase  dextrin (MLTG6)
   2 H2O + Dextrin => 2 D-Glucose  (cytosol)
   Genes: CKV65_RS02365 [WP_036254247_1]

6. Salicin 6 phosphate glucohydrolase (S6PG), EC 3.2.1.86
   H2O + Salicin 6-phosphate => D-Glucose 6-phosphate + 2 Hydroxymethyl phenol  (cytosol)
   Genes: CKV65_RS10035 [WP_027889981_1]

7. Succinate dehydrogenase (SUCD5_BS)
   FADH2 [cytosol] + 2 H+ [extracellular space] + Menaquinone 7 [cytosol] => FAD [cytosol] + 2 H+ [cytosol] + Menaquinol 7 [cytosol]
   Genes: sdhB [WP_027889797_1] and WP_027889798.1 and CKV65_RS05275 [WP_027889799_1]

Genes: WP_027890637.1, CKV65_RS09990, CKV65_RS02365, CKV65_RS10035, sdhB, WP_027889798.1, CKV65_RS05275